One subsystem of SRR9205921.asm1 (Gibbons-Lab/2021_microbiome_course_data), a genome-scale metabolic model of an organism or community that the file does not name: 29 reactions and 46 genes.
The model file names no subsystems; reactions are grouped by the subsystem or pathway that their identifiers have in BiGG, VMH, KEGG or MetaCyc, so a group may be only a fragment of its pathway.

- Ethanol + NADP+ <-> Acetaldehyde + H+ + NADPH in the cytosol. Alcohol dehydrogenase (ethanol, NADP) (EC 1.1.1.1, 1.1.1.184, 1.1.1.2, 1.1.1.21, 1.1.1.71), encoded by k141_101_11 or k141_105_114 or k141_2_41.
- D-Glycerate 2-phosphate <-> H2O + Phosphoenolpyruvate in the cytosol. Enolase (EC 4.2.1.11), encoded by k141_2_66 or k141_63_87.
- ADP + H+ + Phosphoenolpyruvate -> ATP + Pyruvate in the cytosol. Pyruvate kinase (EC 2.7.1.40), encoded by k141_69_201 or k141_90_25.
- L-Lactate + NAD+ <-> H+ + NADH + Pyruvate in the cytosol. L-lactate dehydrogenase (EC 1.1.1.27), encoded by k141_15_43.
- CoA + NAD+ + Pyruvate -> Acetyl-CoA + CO2 + NADH in the cytosol. Pyruvate dehydrogenase (EC 1.2.1.51, 1.2.4.1, 1.8.1.4, 2.3.1.12), encoded by k141_101_100 or k141_128_14 or (k141_101_100 and k141_101_102) or (k141_101_99 and k141_128_14) or (k141_101_100 and k141_101_102 and k141_101_99) or (k141_101_100 and k141_101_99 and k141_128_14) or (k141_101_100 and k141_101_99 and k141_129_25).
- CoA + 2 Oxidized ferredoxin + Pyruvate -> Acetyl-CoA + CO2 + 2 Reduced ferredoxin + H+ in the cytosol. Pyruvate-ferredoxin oxidoreductase (EC 1.2.7.1, 1.2.7.11), encoded by k141_79_94 or (k141_135_41 and k141_135_43 and k141_135_44 and k141_79_94).
- D-Glucose 1-phosphate + H2O -> D-Glucose + Phosphate in the cytosol. Glucose-1-phosphatase (EC 3.1.3.10), encoded by k141_108_56.
- D-Glucose (glc__bD_c) <-> D-Glucose (glc__D_c) in the cytosol. Aldose 1-epimerase (glucose), encoded by k141_135_15.
- Alpha D-glucose <-> D-Glucose in the cytosol. GalMr_2, encoded by k141_79_83.
- ATP + D-Glucose -> ADP + D-Glucose 6-phosphate + H+ in the cytosol. Hexokinase (D-glucose:ATP) (EC 2.7.1.1, 2.7.1.2), encoded by k141_108_168 or k141_47_12.
- D-Glucose 6-phosphate + H2O -> D-Glucose + Phosphate in the cytosol. Glucose-6-phosphate phosphatase (EC 3.1.3.58, 3.1.3.9), encoded by k141_108_56.
- D-Glucose 6-phosphate <-> D-Fructose 6-phosphate in the cytosol. Glucose-6-phosphate isomerase (EC 5.3.1.9), encoded by k141_108_55.
- D-Fructose 6-phosphate <-> Dihydroxyacetone + Glyceraldehyde 3-phosphate in the cytosol. Fructose 6-phosphate aldolase (EC 4.1.2), encoded by k141_79_185.
- D-Fructose 1,6-bisphosphate <-> Dihydroxyacetone phosphate + Glyceraldehyde 3-phosphate in the cytosol. Fructose-bisphosphate aldolase (EC 4.1.2.13), encoded by k141_63_55 or k141_77_36.
- Dihydroxyacetone phosphate <-> Glyceraldehyde 3-phosphate in the cytosol. Triose-phosphate isomerase (EC 5.3.1.1), encoded by k141_118_5 or k141_79_157.
- Glyceraldehyde 3-phosphate + NAD+ + Phosphate <-> 3-Phospho-D-glyceroyl phosphate + H+ + NADH in the cytosol. Glyceraldehyde-3-phosphate dehydrogenase (EC 1.2.1.12, 1.2.1.59), encoded by k141_64_104.
- 3-Phospho-D-glycerate + ATP <-> 3-Phospho-D-glyceroyl phosphate + ADP in the cytosol. Phosphoglycerate kinase (EC 2.7.2.3), encoded by k141_79_157.
- Beta D glucose 6 phosphate <-> D-Fructose 6-phosphate in the cytosol. Glucose 6 phosphate isomerase (EC 5.3.1.9), encoded by k141_108_55.
- ATP + D-Fructose 6-phosphate -> ADP + D-Fructose 1,6-bisphosphate + H+ in the cytosol. Phosphofructokinase (EC 2.7.1.11), encoded by k141_129_59 or k141_135_107 or k141_90_27 or (k141_141_24 and k141_90_27).
- D-Fructose 1,6-bisphosphate + H2O -> D-Fructose 6-phosphate + Phosphate in the cytosol. Fructose-bisphosphatase (EC 3.1.3.11), encoded by k141_106_9 or k141_135_7.
- Alpha-D-glucose 6 phosphate <-> D-Fructose 6-phosphate in the cytosol. Glucose-6-phosphateisomerase,glycosome, encoded by k141_108_55.
- D-Glucose 1-phosphate + H2O -> D-Glucose + Phosphate in the periplasm. Glucose-1-phosphatase (EC 3.1.3.10), encoded by k141_120_91.
- Dihydrolipolprotein H2S2X + NAD+ -> H+ + Lipoylprotein S2X + NADH in the cytosol. Glycine-cleavage complex (EC 1.8.1.4), encoded by k141_128_14 or k141_129_25 or (k141_101_102 and k141_128_14) or (k141_124_51 and k141_128_14 and k141_75_32).
- ATP + Alpha D-glucose -> ADP + Alpha-D-glucose 6 phosphate + H+ in the cytosol. Glucokinase/hexokinase (glc-A), encoded by k141_108_168.
- D-Glucose 1-phosphate <-> Alpha-D-glucose 6 phosphate in the cytosol. Phosphoglucomutase (EC 5.4.2.2, 5.4.2.5), encoded by k141_55_47.
- GTP + Oxaloacetate -> CO2 + GDP + Phosphoenolpyruvate in the cytosol. Phosphoenolpyruvate carboxykinase (GTP) (EC 4.1.1.32), encoded by k141_69_249.
- D-Glycerate 2-phosphate <-> 3-Phospho-D-glycerate in the cytosol. Phosphoglycerate mutase (EC 5.4.2.1, 5.4.2.11, 5.4.2.12), encoded by k141_101_75 or k141_34_63 or k141_48_11.
- Glycogen C6H10O5 -> Branching glycogen in the cytosol. 1,4-alpha-glucan branching enzyme (glycogen -> bglycogen) (EC 2.4.1.18), encoded by k141_72_127 or k141_79_145.
- Branching glycogen -> Glycogen C6H10O5 in the cytosol. Glycogen debranching enzyme (bglycogen -> glycogen) (EC 2.4.1.18), encoded by k141_79_145 or k141_79_165.

Genes: k141_101_11, k141_105_114, k141_2_41, k141_2_66, k141_63_87, k141_79_185, k141_63_55, k141_77_36, k141_106_9, k141_135_7, k141_108_56, k141_120_91, k141_108_55, k141_135_15, k141_64_104, k141_128_14, k141_129_25, k141_101_102, k141_124_51, k141_75_32, k141_72_127, k141_79_145, k141_79_165, k141_108_168, k141_79_83, k141_47_12, k141_15_43, k141_101_100, k141_101_99, k141_69_249, k141_129_59, k141_135_107, k141_90_27, k141_141_24, k141_55_47, k141_79_157, k141_101_75, k141_34_63, k141_48_11, k141_79_94, k141_135_41, k141_135_43, k141_135_44, k141_69_201, k141_90_25, k141_118_5

Subsystem: Glycolysis / Gluconeogenesis